One subsystem of 784.27 (emmamglass/PATHGENN), a genome-scale metabolic model of Orientia tsutsugamushi: 5 reactions and 4 genes.
The model file names no subsystems; reactions are grouped by the subsystem or pathway that their identifiers have in BiGG, VMH, KEGG or MetaCyc, so a group may be only a fragment of its pathway.
The model names genes by KEGG entries, such as ott:OTT_0743. These are probably homologs, not this organism's own genes.

reaction | equation | compartment | EC | gene rule | PMID
Rxnbwi-19.X | NAD + ATP <-> NADP + ADP + H+ | cytosol | 2.7.1.23 | ott:OTT_0743 | -
Quinolinate Synthase | Glycerone-phosphate + Iminoaspartate -> Quinolinate + 2 H2O + Phosphate + H+ | cytosol | 2.5.1.72 | saga:M5M_19155 | -
Nicotinamide-D-ribonucleotide amidohydrolase | Nicotinamide ribonucleotide + H2O <-> Nicotinate ribonucleotide + NH3 | cytosol | 3.5.1.42 | ott:OTT_1075 | -
Nicotinate D-ribonucleotide phosphohydrolase | H2O + Nicotinate ribonucleotide -> Nicotinate D-ribonucleoside + Phosphate | cytosol | 3.1.3.5 | hip:CGSHiEE_04680 | -
Nicotinamide ribonucleotide phosphohydrolase | H2O + Nicotinamide ribonucleotide <-> N-Ribosylnicotinamide + Phosphate | cytosol | 3.1.3.5 | hip:CGSHiEE_04680 | -

Subsystem: Nicotinate and nicotinamide metabolism